Histidine metabolism in Prevotella scopos JCM 17725
Subsystem of 1236518.6 (emmamglass/ProbioticsAndWomensHealth), a genome-scale metabolic model of Prevotella scopos JCM 17725. It holds 9 reactions and 7 genes.
The model file names no subsystems; reactions are grouped by the subsystem or pathway that their identifiers have in BiGG, VMH, KEGG or MetaCyc, so a group may be only a fragment of its pathway.
Identifiers like pmz:HMPREF0659_A6790 are KEGG genes, often of other species, which seem to stand in for this genome's matching genes.

- imidazole acetol-phosphate + L-Glutamate <=> L-histidinol-phosphate + 2-Oxoglutarate in the cytosol. 5-Amino-2-oxopentanoate:2-oxoglutarate aminotransferase (EC 2.6.1.9), encoded by pmz:HMPREF0659_A6790.
- 4-Imidazolone-5-propanoate <=> Urocanate + H2O in the cytosol. 4,5-Dihydro-4-oxo-5-imidazolepropanoate hydro-lyase (EC 4.2.1.49), encoded by pmz:HMPREF0659_A6722.
- L-Histidinol + NAD <=> NADH + H+ + L-Histidinal in the cytosol. Histidinol dehydrogenase (EC 1.1.1.23), encoded by tpi:TREPR_3204.
- L-Histidinal + H2O + NAD <=> NADH + 2 H+ + L-Histidine in the cytosol. Histidinal dehydrogenase (EC 1.1.1.23), encoded by tpi:TREPR_3204.
- L-Histidine => Urocanate + NH3 in the cytosol. L-Histidine Ammonia-Lyase (Urocanate-Forming) (EC 4.3.1.3), encoded by pje:CRM71_10925.
- H2O + 4-Imidazolone-5-propanoate => N-Formimino-L-glutamate in the cytosol. 4-imidazolone-5-propanoate amidohydrolase (EC 3.5.2.7), encoded by pmz:HMPREF0659_A6720.
- 5-Formiminotetrahydrofolate + L-Glutamate <=> Tetrahydrofolate + N-Formimino-L-glutamate in the cytosol. 5-Formiminotetrahydrofolate:L-glutamate N-formiminotransferase (EC 2.1.2.5), encoded by pmz:HMPREF0659_A6723.
- Phosphoribosyl-ATP + H2O => Phosphoribosyl-AMP + PPi + 2 H+ in the cytosol. Phosphoribosyl-Atp Pyrophosphatase (EC 3.6.1.31), encoded by vff:VITFI_CDS0187.
- H2O + Phosphoribosyl-AMP <=> phosphoribosylformiminoaicar-phosphate in the cytosol. 1-(5-phospho-D-ribosyl)-AMP 1,6-hydrolase (EC 3.5.4.19), encoded by vff:VITFI_CDS0187.